Pyruvate metabolism in Acidobacterium ailaaui PMMR2
Subsystem of EMBL GEMs Acidobacterium ailaaui PMMR2, a genome-scale metabolic model of Acidobacterium ailaaui PMMR2. It holds 7 reactions and 5 genes.
The model file names no subsystems; reactions are grouped by the subsystem or pathway that their identifiers have in BiGG, VMH, KEGG or MetaCyc, so a group may be only a fragment of its pathway.

1. Acetate kinase (ACKr), EC 2.7.2.15
   Acetate + ATP <=> Acetyl phosphate + ADP  (cytosol)
   Genes: WP_026441474.1

2. Acetyl-CoA synthetase (ACS), EC 6.2.1.1
   Acetate + ATP + Coenzyme A => Acetyl-CoA + AMP + Diphosphate  (cytosol)
   Genes: WP_026443535.1

3. D-Lactaldehyde NAD+ oxidoreductase (glutathione-formylating) (LALDO)
   Reduced glutathione + D-Lactaldehyde + Nicotinamide adenine dinucleotide <=> H+ + (R)-S-Lactoylglutathione + Nicotinamide adenine dinucleotide - reduced  (cytosol)
   Genes: WP_026441634.1

4. Oxaloacetate decarboxylase (OAADC), EC 4.1.1.3
   H+ + Oxaloacetate => CO2 + Pyruvate  (cytosol)
   Genes: WP_049961370.1

5. Pyruvate synthase (POR5)
   Coenzyme A + 2 Flavodoxin semi oxidized + Pyruvate => Acetyl-CoA + CO2 + 2 Flavodoxin reduced + H+  (cytosol)

6. Alcohol dehydrogenase  reverse rxn  acetaldehyde   ethanol (ALCD2ir), EC 1.1.1.71
   Acetaldehyde + H+ + Nicotinamide adenine dinucleotide - reduced => Ethanol + Nicotinamide adenine dinucleotide  (cytosol)
   Genes: WP_026441634.1 or WP_026443302.1

7. Alcohol dehydrogenase (ethanol) (ALCD2x), EC 1.1.1.71
   Ethanol + Nicotinamide adenine dinucleotide <=> Acetaldehyde + H+ + Nicotinamide adenine dinucleotide - reduced  (cytosol)
   Genes: WP_026441634.1 or WP_026443302.1

Genes: WP_026441474.1, WP_026443535.1, WP_026441634.1, WP_026443302.1, WP_049961370.1